# Methylglyoxal Degradation IV (SMP0646661)

Organism: Subdoligranulum variabile DSM 15176
Category: Metabolite Pathway / Metabolic
Propagated by homology from SMP0002090

## Description
Methylglyoxal, also known as pyruvaldehyde, is a cytotoxic compound derived from pyruvic acid. In E. coli, there are at least eight pathways that are responsible for the detoxification of methylglyoxal. The first reaction in this pathway is the reduction of pyruvaldehyde to (S)-lactaldehyde, along with the cofactor NADH, catalyzed by 2,5-diketo-D-gluconic acid reductase subunits A and B. Following this, (S)-lactaldehyde is dehydrogenated into L-lactic acid by the lactaldehyde dehydrogenase enzyme, also using NAD as a cofactor. Finally, L-lactic acid is converted to pyruvic acid by L-lactate dehydrogenase in a reaction involving the reduction of an electron acceptor. Pyruvic acid is then used in glycolysis and pyruvate dehydrogenase pathways.